AGORA2 Mycobacterium abscessus M159: Transport, extracellular
Organism: Mycobacterium abscessus M159
135 reactions and 96 genes.
Reactions are grouped by the subsystem they have in other AGORA2 strains.

reaction | equation | compartment | EC | gene rule | PMID
12DGR180ti: 1,2 diacylglycerol transport (extracellular to cytoplasm, n-C18:0) | 1,2-Diacyl-sn-glycerol (dioctadecanoyl, n-C18:0) [extracellular] => 1,2-Diacyl-sn-glycerol (dioctadecanoyl, n-C18:0) [cytoplasm] | several | - | - | -
33HPHACt2r: 3-Hydroxyphenylacetate transport in via proton symport reversible | 3-Hydroxyphenylacetate [extracellular] + H+ [extracellular] <=> 3-Hydroxyphenylacetate [cytoplasm] + H+ [cytoplasm] | several | - | - | -
34DHPHAt2r: (3,4-dihydroxyphenyl)acetate transport in via proton symport reversible | (3,4-dihydroxyphenyl)acetate [extracellular] + H+ [extracellular] <=> (3,4-dihydroxyphenyl)acetate [cytoplasm] + H+ [cytoplasm] | several | - | - | -
5ASAp: 5-aminosalicylic acid permease | 5-Aminosalicylic Acid (Mesalamine) [extracellular] <=> 5-Aminosalicylic Acid (Mesalamine) [cytoplasm] | several | - | - | -
ABUTt2r: Transport of 4-Aminobutyrate  via Proton Symport, Reversible | 4-Aminobutanoate [extracellular] + H+ [extracellular] <=> 4-Aminobutanoate [cytoplasm] + H+ [cytoplasm] | several | - | UUI_RS0104795 | -
AC5ASAp: N-Acetyl-5-Aminosalicylic Acid permease | N-Acetyl-5-Aminosalicylic Acid [cytoplasm] <=> N-Acetyl-5-Aminosalicylic Acid [extracellular] | several | - | - | -
ACISNZDp: N-Acetylisoniazid permease | N-Acetylisoniazid [cytoplasm] <=> N-Acetylisoniazid [extracellular] | several | - | - | -
ACtr: acetate transporter | Acetate [extracellular] <=> Acetate [cytoplasm] | several | - | - | -
ADNCNT3tc: Adenosine Transport Cnt3 | Adenosine [extracellular] + H+ [extracellular] <=> Adenosine [cytoplasm] + H+ [cytoplasm] | several | - | UUI_RS0119275 | -
ADOCBLabc: Adenosylcobalamin transport via ABC system | Adenosylcobalamin [extracellular] + ATP [cytoplasm] + H2O [cytoplasm] => Adenosylcobalamin [cytoplasm] + ADP [cytoplasm] + H+ [cytoplasm] + phosphate [cytoplasm] | several | - | 1162285.3.1214_54.peg | -
ALAASPabc: L-alanyl-L-aspartate transport via ABC system | L-alanyl-L-aspartate [extracellular] + ATP [cytoplasm] + H2O [cytoplasm] => ADP [cytoplasm] + L-alanyl-L-aspartate [cytoplasm] + H+ [cytoplasm] + phosphate [cytoplasm] | several | - | UUI_RS0105440 or UUI_RS0107230 or UUI_RS0102795 or UUI_RS0109020 | -
ALAGLNabc: L-alanyl-L-glutamine transport via ABC system | L-alanyl-L-glutamine [extracellular] + ATP [cytoplasm] + H2O [cytoplasm] => ADP [cytoplasm] + L-alanyl-L-glutamine [cytoplasm] + H+ [cytoplasm] + phosphate [cytoplasm] | several | - | UUI_RS0105440 or UUI_RS0109020 or UUI_RS0102795 or UUI_RS0107230 | -
ALAGLUabc: L-alanyl-L-glutamate transport via ABC system | L-alanyl-L-glutamate [extracellular] + ATP [cytoplasm] + H2O [cytoplasm] => ADP [cytoplasm] + L-alanyl-L-glutamate [cytoplasm] + H+ [cytoplasm] + phosphate [cytoplasm] | several | - | UUI_RS0105440 or UUI_RS0107230 or UUI_RS0102795 or UUI_RS0109020 | -
ALAGLYabc: L-alanylglycine transport via ABC system | L-alanylglycine [extracellular] + ATP [cytoplasm] + H2O [cytoplasm] => ADP [cytoplasm] + L-alanylglycine [cytoplasm] + H+ [cytoplasm] + phosphate [cytoplasm] | several | - | UUI_RS0105440 or UUI_RS0107230 or UUI_RS0102795 or UUI_RS0109020 | -
ALAHISabc: L-alanyl-L-histidine transport via ABC system | L-alanyl-L-histidine [extracellular] + ATP [cytoplasm] + H2O [cytoplasm] => ADP [cytoplasm] + L-alanyl-L-histidine [cytoplasm] + H+ [cytoplasm] + phosphate [cytoplasm] | several | - | UUI_RS0105440 or UUI_RS0107230 or UUI_RS0109020 or UUI_RS0102795 | -
ALALEUabc: L-alanyl-L-leucine transport via ABC system | L-alanyl-L-leucine [extracellular] + ATP [cytoplasm] + H2O [cytoplasm] => ADP [cytoplasm] + L-alanyl-L-leucine [cytoplasm] + H+ [cytoplasm] + phosphate [cytoplasm] | several | - | UUI_RS0105440 or UUI_RS0107230 or UUI_RS0109020 or UUI_RS0102795 | -
ALAPAT4te: Transport of Alanine via Pat4 | L-alanine [extracellular] <=> L-alanine [cytoplasm] | several | - | 1162285.3.496.peg or 1162285.3.4680.peg | -
ALATHRabc: L-alanyl-L-threonine transport via ABC system | L-alanyl-L-threonine [extracellular] + ATP [cytoplasm] + H2O [cytoplasm] => ADP [cytoplasm] + L-alanyl-L-threonine [cytoplasm] + H+ [cytoplasm] + phosphate [cytoplasm] | several | - | UUI_RS0105440 or UUI_RS0107230 or UUI_RS0109020 or UUI_RS0102795 | -
ALLTNt2r: Allatoin transport in via proton symport | Allantoin [extracellular] + H+ [extracellular] <=> Allantoin [cytoplasm] + H+ [cytoplasm] | several | - | UUI_RS0108705 or UUI_RS0110965 | -
ARBabc: L-arabinose transport via ABC system | L-arabinose [extracellular] + ATP [cytoplasm] + H2O [cytoplasm] => ADP [cytoplasm] + L-arabinose [cytoplasm] + H+ [cytoplasm] + phosphate [cytoplasm] | several | 3.6.3.17 | UUI_RS0114850 and unknown genes | -
BUTSO3abc: butanesulfonate transport via ABC system | ATP [cytoplasm] + butanesulfonate [extracellular] + H2O [cytoplasm] => ADP [cytoplasm] + butanesulfonate [cytoplasm] + H+ [cytoplasm] + phosphate [cytoplasm] | several | - | UUI_RS0104025 and (UUI_RS0115535 or UUI_RS0104020) and UUI_RS0104015 | -
BZAMt2r: Benzamide transport via proton symport | Benzamide [extracellular] + H+ [extracellular] <=> Benzamide [cytoplasm] + H+ [cytoplasm] | several | - | - | -
BZte: beta-glucuronidase reaction product export Benzoate | benzoate [cytoplasm] => benzoate [extracellular] | several | - | - | -
CAt4i: Calcium transport via proton antiport, irreversible | calcium(2+) [extracellular] + H+ [cytoplasm] => calcium(2+) [cytoplasm] + H+ [extracellular] | several | - | - | -
CBL1abc: Cob(1)alamin transport via ABC system | ATP [cytoplasm] + Cob(I)alamin [extracellular] + H2O [cytoplasm] => ADP [cytoplasm] + Cob(I)alamin [cytoplasm] + H+ [cytoplasm] + phosphate [cytoplasm] | several | 3.6.3.33 | unknown genes and UUI_RS0106095 and UUI_RS0106090 | -
CBL2abc: Cob(II)alamin transport via ABC system | ATP [cytoplasm] + Cob(II)alamin [extracellular] + H2O [cytoplasm] => ADP [cytoplasm] + Cob(II)alamin [cytoplasm] + H+ [cytoplasm] + phosphate [cytoplasm] | several | - | unknown gene and UUI_RS0106090 and UUI_RS0106095 | -
CD2abc1: cadmium transport out via ABC system | ATP [cytoplasm] + Cadmium [cytoplasm] + H2O [cytoplasm] => ADP [cytoplasm] + Cadmium [extracellular] + H+ [cytoplasm] + phosphate [cytoplasm] | several | 3.6.3.3, 3.6.3.46 | UUI_RS01000000125395 or UUI_RS0103125 or UUI_RS0119780 | -
CD2t6r: cadmium transport out via antiport, reversible | Cadmium [cytoplasm] + H+ [extracellular] + potassium [extracellular] <=> Cadmium [extracellular] + H+ [cytoplasm] + potassium [cytoplasm] | several | - | UUI_RS0120655 or UUI_RS0107715 or UUI_RS0119615 | -
Kt1r: potassium transport via uniport reversible (facilitated diffusion) | potassium [extracellular] <=> potassium [cytoplasm] | several | - | - | -
Kt3: potassium proton antiporter irreversible | H+ [extracellular] + potassium [cytoplasm] => H+ [cytoplasm] + potassium [extracellular] | several | - | UUI_RS0104200 or UUI_RS0120540 or UUI_RS0120545 | -
HKt: H+/K+ Gastric/Non-Gastric P-ATPase And ABC ATPase | ATP [cytoplasm] + H2O [cytoplasm] + potassium [extracellular] => ADP [cytoplasm] + H+ [extracellular] + potassium [cytoplasm] + phosphate [cytoplasm] | several | 3.6.3.10, 3.6.3.12 | UUI_RS0121285 or UUI_RS0121290 or UUI_RS0121280 | -
ZN2t4: Zinc transport out via antiport | H+ [extracellular] + potassium [extracellular] + Zinc [cytoplasm] <=> H+ [cytoplasm] + potassium [cytoplasm] + Zinc [extracellular] | several | - | UUI_RS0120655 or UUI_RS0119615 or UUI_RS0107715 | -
ZNabc: zinc transport via ABC system | ATP [cytoplasm] + H2O [cytoplasm] + Zinc [extracellular] => ADP [cytoplasm] + H+ [cytoplasm] + phosphate [cytoplasm] + Zinc [cytoplasm] | several | 3.6.3.5 | UUI_RS0113975 and UUI_RS0113980 and UUI_RS0113970 | -
CGLYabc: L-cysteinylglycine transport via ABC system | ATP [cytoplasm] + L-cysteinylglycine [extracellular] + H2O [cytoplasm] => ADP [cytoplasm] + L-cysteinylglycine [cytoplasm] + H+ [cytoplasm] + phosphate [cytoplasm] | several | - | UUI_RS0105440 or UUI_RS0107230 or UUI_RS0102795 or UUI_RS0109020 | -
CO2t: CO2 Transporter via Diffusion | CO2 [extracellular] <=> CO2 [cytoplasm] | several | - | - | -
COBALTt5: cobalt transport in/out via permease (no H+) | Co2+ [cytoplasm] <=> Co2+ [extracellular] | several | - | UUI_RS0101375 | -
CSNt2: cytosine transport in via proton symport | cytosine [extracellular] + H+ [extracellular] => cytosine [cytoplasm] + H+ [cytoplasm] | several | - | UUI_RS0110965 or UUI_RS0108705 | -
CYTDt2r: Cytidine Transport in via Proton Symport, Reversible | Cytidine [extracellular] + H+ [extracellular] <=> Cytidine [cytoplasm] + H+ [cytoplasm] | several | - | UUI_RS0119275 | -
DADNt2r: deoxyadenosine transport in via proton symport reversible | 2-deoxyadenosine [extracellular] + H+ [extracellular] <=> 2-deoxyadenosine [cytoplasm] + H+ [cytoplasm] | several | - | unknown gene and UUI_RS0119275 | -
DCYTt2r: deoxycytidine transport in via proton symport reversible | Deoxycytidine [extracellular] + H+ [extracellular] <=> Deoxycytidine [cytoplasm] + H+ [cytoplasm] | several | - | UUI_RS0119275 | -
DFDCYTDabc: Gemcitabine (2,2-difluorodeoxycytidine) Purine nucleoside ABC transporter | ATP [cytoplasm] + Gemcitabine [extracellular] + H2O [cytoplasm] => ADP [cytoplasm] + Gemcitabine [cytoplasm] + H+ [cytoplasm] + phosphate [cytoplasm] | several | - | - | -
DFDURIte: 2,2-Difluorodeoxyuridine export | 2,2-Difluorodeoxyuridine [cytoplasm] => 2,2-Difluorodeoxyuridine [extracellular] | several | - | - | -
DGSNt2: deoxyguanosine transport in via proton symport | Deoxyguanosine [extracellular] + H+ [extracellular] => Deoxyguanosine [cytoplasm] + H+ [cytoplasm] | several | - | UUI_RS0119275 | -
DHCINNMt2r: 2,3-dihydroxicinnamic acid transport in via proton symport reversible | 2,3-dihydroxicinnamic acid [extracellular] + H+ [extracellular] <=> 2,3-dihydroxicinnamic acid [cytoplasm] + H+ [cytoplasm] | several | - | - | -
DHPPPNt2r: 3-(2,3-Dihydroxyphenyl)propanoate transport in via proton symport reversible | 3-(2,3-Dihydroxyphenyl)propanoate [extracellular] + H+ [extracellular] <=> 3-(2,3-Dihydroxyphenyl)propanoate [cytoplasm] + H+ [cytoplasm] | several | - | - | -
DINSt2: deoxyinosine transport in via proton symport | Deoxyinosine [extracellular] + H+ [extracellular] => Deoxyinosine [cytoplasm] + H+ [cytoplasm] | several | - | UUI_RS0119275 | -
DURIt2: deoxyuridine transport in via proton symport | Deoxyuridine [extracellular] + H+ [extracellular] => Deoxyuridine [cytoplasm] + H+ [cytoplasm] | several | - | UUI_RS0119275 | -
ETHAt2: Ethanolamine transport in via proton symport | Ethanolamine [extracellular] + H+ [extracellular] => Ethanolamine [cytoplasm] + H+ [cytoplasm] | several | - | UUI_RS0111605 or UUI_RS0108585 | -
ETHSO3abc: ethanesulfonate transport via ABC system | ATP [cytoplasm] + ethanesulfonate [extracellular] + H2O [cytoplasm] => ADP [cytoplasm] + ethanesulfonate [cytoplasm] + H+ [cytoplasm] + phosphate [cytoplasm] | several | - | UUI_RS0104015 and (UUI_RS0104020 or UUI_RS0115535) and UUI_RS0104025 | -
FE2abc: iron (II) transport via ABC system | ATP [cytoplasm] + Fe2+ [extracellular] + H2O [cytoplasm] => ADP [cytoplasm] + Fe2+ [cytoplasm] + H+ [cytoplasm] + phosphate [cytoplasm] | several | - | - | -
FE3abc: iron (III) transport via ABC system | ATP [cytoplasm] + Fe3+ [extracellular] + H2O [cytoplasm] => ADP [cytoplasm] + Fe3+ [cytoplasm] + H+ [cytoplasm] + phosphate [cytoplasm] | several | 3.6.3.30 | - | -
FE3t4: iron III transport | Fe3+ [extracellular] => Fe3+ [cytoplasm] | several | - | (UUI_RS0100315 or UUI_RS0100320) and UUI_RS0100325 | -
FEDCabc: iron (III) dicitrate transport via ABC system | ATP [cytoplasm] + 2 Citrate [extracellular] + Fe3+ [extracellular] + H2O [cytoplasm] => ADP [cytoplasm] + 2 Citrate [cytoplasm] + Fe3+ [cytoplasm] + H+ [cytoplasm] + phosphate [cytoplasm] | several | - | UUI_RS0113095 | -
GCALDt: Glycoaldehydye reversible transport | glycolaldehyde [extracellular] <=> glycolaldehyde [cytoplasm] | several | - | - | -
GLCabc: D-glucose transport via ABC system | ATP [cytoplasm] + D-glucose [extracellular] + H2O [cytoplasm] => ADP [cytoplasm] + D-glucose [cytoplasm] + H+ [cytoplasm] + phosphate [cytoplasm] | several | 3.6.3.17 | unknown genes and UUI_RS0114850 | -
GLCt2: D-glucose transport in via proton symport | D-glucose [extracellular] + H+ [extracellular] => D-glucose [cytoplasm] + H+ [cytoplasm] | several | - | UUI_RS0105575 or UUI_RS0107775 | -
GLYASNabc: Glycyl-L-asparagine transport via ABC system | ATP [cytoplasm] + Glycyl-L-asparagine [extracellular] + H2O [cytoplasm] => ADP [cytoplasm] + Glycyl-L-asparagine [cytoplasm] + H+ [cytoplasm] + phosphate [cytoplasm] | several | - | UUI_RS0105440 or UUI_RS0109020 or UUI_RS0102795 or UUI_RS0107230 | -
GLYASPabc: Glycyl-L-aspartate transport via ABC system | ATP [cytoplasm] + Glycyl-L-aspartate [extracellular] + H2O [cytoplasm] => ADP [cytoplasm] + Glycyl-L-aspartate [cytoplasm] + H+ [cytoplasm] + phosphate [cytoplasm] | several | - | UUI_RS0105440 or UUI_RS0102795 or UUI_RS0109020 or UUI_RS0107230 | -
GLYBabc: Glycine betaine transport via ABC system | ATP [cytoplasm] + glycine betaine [extracellular] + H2O [cytoplasm] => ADP [cytoplasm] + glycine betaine [cytoplasm] + H+ [cytoplasm] + phosphate [cytoplasm] | several | - | UUI_RS0100650 or UUI_RS0112580 or UUI_RS0112570 or UUI_RS0112575 or UUI_RS0112590 | -
GLYCYSabc: Gly-Cys ABC transporter | ATP [cytoplasm] + Gly-Cys [extracellular] + H2O [cytoplasm] => ADP [cytoplasm] + Gly-Cys [cytoplasm] + H+ [cytoplasm] + phosphate [cytoplasm] | several | - | UUI_RS0105440 or UUI_RS0109020 or UUI_RS0102795 or UUI_RS0107230 | -
GLYCt: Glycerol Transport via Channel | Glycerol [cytoplasm] <=> Glycerol [extracellular] | several | - | UUI_RS0122710 | -
GLYGLNabc: Glycyl-L-glutamine transport via ABC system | ATP [cytoplasm] + Glycyl-L-glutamine [extracellular] + H2O [cytoplasm] => ADP [cytoplasm] + Glycyl-L-glutamine [cytoplasm] + H+ [cytoplasm] + phosphate [cytoplasm] | several | - | UUI_RS0105440 or UUI_RS0107230 or UUI_RS0109020 or UUI_RS0102795 | -
GLYGLUabc: Glycyl-L-glutamate transport via ABC system | ATP [cytoplasm] + Glycyl-L-glutamate [extracellular] + H2O [cytoplasm] => ADP [cytoplasm] + Glycyl-L-glutamate [cytoplasm] + H+ [cytoplasm] + phosphate [cytoplasm] | several | - | UUI_RS0105440 or UUI_RS0107230 or UUI_RS0109020 or UUI_RS0102795 | -
GLYLEUPEPT1tc: Transport of Glycylleucine by the Apical Pept1 Amino Acid Transporters | Glycylleucine [extracellular] + H+ [extracellular] => Glycylleucine [cytoplasm] + H+ [cytoplasm] | several | - | UUI_RS0105440 or UUI_RS0107230 or UUI_RS0102795 or UUI_RS0109020 | -
GLYMETabc: Glycyl-L-methionine transport via ABC system | ATP [cytoplasm] + Glycyl-L-methionine [extracellular] + H2O [cytoplasm] => ADP [cytoplasm] + Glycyl-L-methionine [cytoplasm] + H+ [cytoplasm] + phosphate [cytoplasm] | several | - | UUI_RS0105440 or UUI_RS0107230 or UUI_RS0109020 or UUI_RS0102795 | -
GLYPHEabc: Glycyl-L-phenylalanine transport via ABC system | ATP [cytoplasm] + Glycylphenylalanine [extracellular] + H2O [cytoplasm] => ADP [cytoplasm] + Glycylphenylalanine [cytoplasm] + H+ [cytoplasm] + phosphate [cytoplasm] | several | - | UUI_RS0105440 or UUI_RS0102795 or UUI_RS0109020 or UUI_RS0107230 | -
GLYPROabc: Glycyl-L-proline transport via ABC system | ATP [cytoplasm] + Glycylproline [extracellular] + H2O [cytoplasm] => ADP [cytoplasm] + Glycylproline [cytoplasm] + H+ [cytoplasm] + phosphate [cytoplasm] | several | - | UUI_RS0105440 or UUI_RS0109020 or UUI_RS0102795 or UUI_RS0107230 | -
GLYTYRabc: Glycyl-L-tyrosine transport via ABC system | ATP [cytoplasm] + Glycyl-L-tyrosine [extracellular] + H2O [cytoplasm] => ADP [cytoplasm] + Glycyl-L-tyrosine [cytoplasm] + H+ [cytoplasm] + phosphate [cytoplasm] | several | - | UUI_RS0105440 or UUI_RS0109020 or UUI_RS0102795 or UUI_RS0107230 | -
GLYt2r: Glycine Reversible Transport via Proton Symport | Glycine [extracellular] + H+ [extracellular] <=> Glycine [cytoplasm] + H+ [cytoplasm] | several | - | 1162285.3.4680_7.peg or 1162285.3.496_7.peg | -
GSNt2r: Guanosine Transport in via Proton Symport Reversible | Guanosine [extracellular] + H+ [extracellular] <=> Guanosine [cytoplasm] + H+ [cytoplasm] | several | - | UUI_RS0119275 | -
H2Ot: H2O Transport via Diffusion | H2O [extracellular] <=> H2O [cytoplasm] | several | - | - | -
HEMEti: Heme transport via ABC system | ATP [cytoplasm] + H2O [cytoplasm] + Protoheme [extracellular] => ADP [cytoplasm] + H+ [cytoplasm] + Protoheme [cytoplasm] + phosphate [cytoplasm] | several | 3.6.3.41 | - | -
HEXSabc: hexanesulfonate transport via ABC system | ATP [cytoplasm] + H2O [cytoplasm] + hexanesulfonate [extracellular] => ADP [cytoplasm] + H+ [cytoplasm] + hexanesulfonate [cytoplasm] + phosphate [cytoplasm] | several | - | UUI_RS0104025 and UUI_RS0104015 and (UUI_RS0115535 or UUI_RS0104020) | -
HG2abc: Mercury (Hg+2) ABC transporter | ATP [cytoplasm] + H2O [cytoplasm] + Hg2+ [cytoplasm] => ADP [cytoplasm] + H+ [cytoplasm] + Hg2+ [extracellular] + phosphate [cytoplasm] | several | - | UUI_RS0119780 or UUI_RS0103125 or UUI_RS01000000125395 | -
HISCAT1: Transport of L-Histidine by Y+ Transporter | L-histidine [cytoplasm] <=> L-histidine [extracellular] | several | - | 1162285.3.4749_16.peg | -
HYXNti: Hypoxanthine transport irreversible | Hypoxanthine [extracellular] => Hypoxanthine [cytoplasm] | several | - | UUI_RS0113280 | -
ILEabc: L-isoleucine transport via ABC system | ATP [cytoplasm] + H2O [cytoplasm] + L-isoleucine [extracellular] => ADP [cytoplasm] + H+ [cytoplasm] + L-isoleucine [cytoplasm] + phosphate [cytoplasm] | several | - | 1162285.3.1556_24.peg or 1162285.3.1557_25.peg or 1162285.3.1558_26.peg or 1162285.3.1559_23.peg or 1162285.3.1560_22.peg | -
INSt2: Inosine Transport in via Proton Symport, Reversible | H+ [extracellular] + Inosine [extracellular] <=> H+ [cytoplasm] + Inosine [cytoplasm] | several | - | UUI_RS0119275 | -
ISETACabc: isethionate transport via ABC system | ATP [cytoplasm] + H2O [cytoplasm] + Isethionic acid [extracellular] => ADP [cytoplasm] + H+ [cytoplasm] + Isethionic acid [cytoplasm] + phosphate [cytoplasm] | several | - | (UUI_RS0104020 or UUI_RS0115535) and UUI_RS0104015 and UUI_RS0104025 | -
ISNZDp: Isoniazid permease | Isoniazid [extracellular] <=> Isoniazid [cytoplasm] | several | - | - | -
LCYSTabc: L-cysteate transport via ABC system | L-cysteate(1-) [extracellular] + ATP [cytoplasm] + H2O [cytoplasm] => L-cysteate(1-) [cytoplasm] + ADP [cytoplasm] + H+ [cytoplasm] + phosphate [cytoplasm] | several | - | UUI_RS0104025 and (UUI_RS0104020 or UUI_RS0115535) and UUI_RS0104015 | -
LEUabc: L-leucine transport via ABC system | ATP [cytoplasm] + H2O [cytoplasm] + L-leucine [extracellular] => ADP [cytoplasm] + H+ [cytoplasm] + L-leucine [cytoplasm] + phosphate [cytoplasm] | several | - | 1162285.3.1556_24.peg or 1162285.3.1557_25.peg or 1162285.3.1558_26.peg or 1162285.3.1559_23.peg or 1162285.3.1560_22.peg | -
LYSt3r: L-lysine transport out via proton antiport reversible | H+ [extracellular] + L-lysine [cytoplasm] <=> H+ [cytoplasm] + L-lysine [extracellular] | several | - | UUI_RS0113835 | -
MALTHXabc: maltohexaose transport via ABC system | ATP [cytoplasm] + H2O [cytoplasm] + Maltohexaose [extracellular] => ADP [cytoplasm] + H+ [cytoplasm] + Maltohexaose [cytoplasm] + phosphate [cytoplasm] | several | - | UUI_RS0101355 or UUI_RS0101360 or UUI_RS0101345 | -
MALTTRabc: Maltotriose transport via ABC system | ATP [cytoplasm] + H2O [cytoplasm] + maltotriose [extracellular] => ADP [cytoplasm] + H+ [cytoplasm] + maltotriose [cytoplasm] + phosphate [cytoplasm] | several | 3.6.3 | UUI_RS0101355 and unknown gene and UUI_RS0101360 and UUI_RS0101345 | -
MALTabc: maltose transport via ABC system | ATP [cytoplasm] + H2O [cytoplasm] + Maltose [extracellular] => ADP [cytoplasm] + H+ [cytoplasm] + Maltose [cytoplasm] + phosphate [cytoplasm] | several | 3.6.3.19 | UUI_RS0101360 or unknown genes and UUI_RS0114850) or (UUI_RS0101345 and UUI_RS0101355 and unknown gene) | -
METALAabc: L-methionyl-L-alanine transport via ABC system | ATP [cytoplasm] + H2O [cytoplasm] + L-methionyl-L-alanine [extracellular] => ADP [cytoplasm] + H+ [cytoplasm] + L-methionyl-L-alanine [cytoplasm] + phosphate [cytoplasm] | several | - | UUI_RS0105440 or UUI_RS0107230 or UUI_RS0109020 or UUI_RS0102795 | -
METDabc: D-methionine transport via ABC system | ATP [cytoplasm] + H2O [cytoplasm] + D-Methionine [extracellular] => ADP [cytoplasm] + H+ [cytoplasm] + D-Methionine [cytoplasm] + phosphate [cytoplasm] | several | - | UUI_RS0108640 and UUI_RS0108650 and unknown gene | -
METSOX1abc: L-methionine S-oxide transport via ABC system | ATP [cytoplasm] + H2O [cytoplasm] + L-Methionine Sulfoxide [extracellular] => ADP [cytoplasm] + H+ [cytoplasm] + L-Methionine Sulfoxide [cytoplasm] + phosphate [cytoplasm] | several | - | unknown gene and UUI_RS0108650 and UUI_RS0108640 | -
METSOX2abc: L-methionine R-oxide transport via ABC system | ATP [cytoplasm] + H2O [cytoplasm] + L-methionine-R-sulfoxide [extracellular] => ADP [cytoplasm] + H+ [cytoplasm] + L-methionine-R-sulfoxide [cytoplasm] + phosphate [cytoplasm] | several | - | unknown gene and UUI_RS0108640 and UUI_RS0108650 | -
METabc: L-methionine transport via ABC system | ATP [cytoplasm] + H2O [cytoplasm] + L-methionine [extracellular] => ADP [cytoplasm] + H+ [cytoplasm] + L-methionine [cytoplasm] + phosphate [cytoplasm] | several | - | 1162285.3.1718_24.peg or 1162285.3.1719_23.peg or 1162285.3.1720_25.peg or 1162285.3.501_23.peg | -
MK8t: Menaquinone Secretion/ Uptake (Menaquinone 8) | Menaquinone 8 [cytoplasm] <=> Menaquinone 8 [extracellular] | several | - | - | -
MNt2: manganese transport in via proton symport | H+ [extracellular] + Mn2+ [extracellular] => H+ [cytoplasm] + Mn2+ [cytoplasm] | several | - | UUI_RS0108235 or UUI_RS0115685 or UUI_RS0104190 or UUI_RS0124025 | -
MOPSabc: MOPS transport via ABC system | ATP [cytoplasm] + H2O [cytoplasm] + 3-(n-Morpholino)Propanesulfonic Acid [extracellular] => ADP [cytoplasm] + H+ [cytoplasm] + 3-(n-Morpholino)Propanesulfonic Acid [cytoplasm] + phosphate [cytoplasm] | several | - | UUI_RS0104025 and UUI_RS0104015 and (UUI_RS0104020 or UUI_RS0115535) | -
MSO3abc: methanesulfonate transport via ABC system (periplasm) | ATP [cytoplasm] + H2O [cytoplasm] + methanesulfonate [extracellular] => ADP [cytoplasm] + H+ [cytoplasm] + methanesulfonate [cytoplasm] + phosphate [cytoplasm] | several | - | UUI_RS0104015 and (UUI_RS0104020 or UUI_RS0115535) and UUI_RS0104025 | -
NACUP: Uptake of Nicotinic Acid | Nicotinate [extracellular] => Nicotinate [cytoplasm] | several | - | 1162285.3.4464.peg | -
NAt3_1: Sodium Proton Antiporter (H:Na Is 1:1) | H+ [extracellular] + Sodium [cytoplasm] <=> H+ [cytoplasm] + Sodium [extracellular] | several | - | UUI_RS0120560 or UUI_RS0106955 or (UUI_RS0106955 and unknown gene) | -
NH4tb: Transport of Ammonium ion | Ammonium [extracellular] <=> Ammonium [cytoplasm] | several | 3.2.1.18 | - | -
NIabc: nickel transport via ABC system | ATP [cytoplasm] + H2O [cytoplasm] + nickel [extracellular] => ADP [cytoplasm] + H+ [cytoplasm] + nickel [cytoplasm] + phosphate [cytoplasm] | several | 3.6.3.24 | UUI_RS0111390 | -
NMNP: NMN permease | NMN [extracellular] => NMN [cytoplasm] | several | - | 1162285.3.1924_8.peg | -
NO3t2: nitrate transport in via proton symport | H+ [extracellular] + Nitrate [extracellular] => H+ [cytoplasm] + Nitrate [cytoplasm] | several | - | UUI_RS0116490 | -
NO3t7: nitrate transport in via nitrite antiport | Nitrite [cytoplasm] + Nitrate [extracellular] => Nitrite [extracellular] + Nitrate [cytoplasm] | several | - | 1162285.3.3275_9.peg | -
O2t5i: O2 transport in via diffusion | O2 [extracellular] => O2 [cytoplasm] | several | - | - | -
OXAte: Oxalate secretion by diffusion | oxalate(2-) [cytoplasm] => oxalate(2-) [extracellular] | several | - | - | -
PBt: Lead (Pb+2) ABC transporter | ATP [cytoplasm] + H2O [cytoplasm] + Lead [cytoplasm] => ADP [cytoplasm] + H+ [cytoplasm] + Lead [extracellular] + phosphate [cytoplasm] | several | - | UUI_RS01000000125395 or UUI_RS0103125 or UUI_RS0119780 | -
PHEt2r: L-phenylalanine reversible transport via proton symport | H+ [extracellular] + L-phenylalanine [extracellular] <=> H+ [cytoplasm] + L-phenylalanine [cytoplasm] | several | - | 1162285.3.958_17.peg | -
PIMEtr: pimelate transport via diffusion, reversible | Pimelate [extracellular] <=> Pimelate [cytoplasm] | several | - | - | -
PIabc: phosphate transport via ABC system | ATP [cytoplasm] + H2O [cytoplasm] + phosphate [extracellular] => ADP [cytoplasm] + H+ [cytoplasm] + 2 phosphate [cytoplasm] | several | 3.6.3.27 | UUI_RS0105315 and UUI_RS0105305 and UUI_RS0105310 and UUI_RS0105300 | -
PIt6b: Transport of Orthophosphate | H+ [extracellular] + phosphate [extracellular] <=> H+ [cytoplasm] + phosphate [cytoplasm] | several | 3.2.1.18 | UUI_RS0102960 | -
PPIt2e: Diphosphate export via proton symport | H+ [cytoplasm] + Diphosphate [cytoplasm] => H+ [extracellular] + Diphosphate [extracellular] | several | - | UUI_RS0102960 | -
PROPAT4te: Transport of Proline via Pat4 | L-proline [extracellular] <=> L-proline [cytoplasm] | several | - | UUI_RS0118990 or UUI_RS0117170 | -
PROabc: L-proline transport via ABC system | ATP [cytoplasm] + H2O [cytoplasm] + L-proline [extracellular] => ADP [cytoplasm] + H+ [cytoplasm] + phosphate [cytoplasm] + L-proline [cytoplasm] | several | - | UUI_RS0100650 or UUI_RS0112580 or UUI_RS0112575 or UUI_RS0112570 | -
PROt2: L proline transport in via proton symport | H+ [extracellular] + L-proline [extracellular] => H+ [cytoplasm] + L-proline [cytoplasm] | several | - | UUI_RS0117170 or UUI_RS0118990 | -
SPMDabc: spermidine transport via ABC system | ATP [cytoplasm] + H2O [cytoplasm] + Spermidine [extracellular] => ADP [cytoplasm] + H+ [cytoplasm] + phosphate [cytoplasm] + Spermidine [cytoplasm] | several | 3.6.3.31 | - | -
SUCCt2r: succinate transport via proton symport | H+ [extracellular] + Succinate [extracellular] <=> H+ [cytoplasm] + Succinate [cytoplasm] | several | - | - | -
SULFACabc: sulfoacetate transport via ABC system | ATP [cytoplasm] + H2O [cytoplasm] + sulfoacetate [extracellular] => ADP [cytoplasm] + H+ [cytoplasm] + phosphate [cytoplasm] + sulfoacetate [cytoplasm] | several | - | UUI_RS0104025 and (UUI_RS0104020 or UUI_RS0115535) and UUI_RS0104015 | -
SULabc: sulfate transport via ABC system | ATP [cytoplasm] + H2O [cytoplasm] + sulfate [extracellular] => ADP [cytoplasm] + H+ [cytoplasm] + phosphate [cytoplasm] + sulfate [cytoplasm] | several | 3.6.3.25 | (UUI_RS0113550 or UUI_RS0114515) and (UUI_RS0122370 or UUI_RS0114530) and UUI_RS0114520 and UUI_RS0114525 | -
TAURabc: taurine transport via ABC system | ATP [cytoplasm] + H2O [cytoplasm] + Taurine [extracellular] => ADP [cytoplasm] + H+ [cytoplasm] + phosphate [cytoplasm] + Taurine [cytoplasm] | several | 3.6.3.36 | ((UUI_RS0115535 or UUI_RS0104020) and UUI_RS0104015 and UUI_RS0104025) or UUI_RS0103810 | -
THMDt2r: Thymidine Transport in via Proton Symport Reversible | H+ [extracellular] + Thymidine [extracellular] <=> H+ [cytoplasm] + Thymidine [cytoplasm] | several | - | UUI_RS0119275 | -
THMt3: Thiamine Transport in via Proton Antiport | H+ [cytoplasm] + Thiamin [extracellular] <=> H+ [extracellular] + Thiamin [cytoplasm] | several | - | UUI_RS0110965 or UUI_RS0108705 | -
TRPt2r: L-tryptophan reversible transport via proton symport | H+ [extracellular] + L-tryptophan [extracellular] <=> H+ [cytoplasm] + L-tryptophan [cytoplasm] | several | - | 1162285.3.958_17.peg | -
TSULabc: thiosulfate transport via ABC system | ATP [cytoplasm] + H2O [cytoplasm] + thiosulfate(2-) [extracellular] => ADP [cytoplasm] + H+ [cytoplasm] + phosphate [cytoplasm] + thiosulfate(2-) [cytoplasm] | several | 3.6.3.25 | UUI_RS0113550 or UUI_RS0114515 or UUI_RS0114530 or UUI_RS0122370 | -
TYRt2r: L-tyrosine reversible transport via proton symport | H+ [extracellular] + L-tyrosine [extracellular] <=> H+ [cytoplasm] + L-tyrosine [cytoplasm] | several | - | 1162285.3.958_17.peg | -
URAt2: uracil transport in via proton symport | H+ [extracellular] + uracil [extracellular] => H+ [cytoplasm] + uracil [cytoplasm] | several | - | UUI_RS0110965 or UUI_RS0108705 | -
URIt2r: Uridine Transport in via Proton Symport Reversible | H+ [extracellular] + Uridine [extracellular] <=> H+ [cytoplasm] + Uridine [cytoplasm] | several | - | UUI_RS0119275 | -
VALabc: L-valine transport via ABC system | ATP [cytoplasm] + H2O [cytoplasm] + L-valine [extracellular] => ADP [cytoplasm] + H+ [cytoplasm] + phosphate [cytoplasm] + L-valine [cytoplasm] | several | - | 1162285.3.1556_24.peg or 1162285.3.1557_25.peg or 1162285.3.1558_26.peg or 1162285.3.1559_23.peg or 1162285.3.1560_22.peg | -
XANt2: xanthine transport in via proton symport | H+ [extracellular] + Xanthine [extracellular] => H+ [cytoplasm] + Xanthine [cytoplasm] | several | - | 1162285.3.1503.peg | -
r2137: Major Facilitator(MFS) TCDB:2.A.1.14.6 | Chloride [extracellular] <=> Chloride [cytoplasm] | several | - | - | -
r2471: Major Facilitator (Mfs) Tcdb:2.A.18.8.1 | H+ [extracellular] + L-serine [extracellular] => H+ [cytoplasm] + L-serine [cytoplasm] | several | - | 1162285.3.4680_13.peg or 1162285.3.496_13.peg | -
Cuabc: Copper transport via ABC system | ATP [cytoplasm] + Cu2+ [extracellular] + H2O [cytoplasm] => ADP [cytoplasm] + Cu2+ [cytoplasm] + H+ [cytoplasm] + phosphate [cytoplasm] | several | 3.6.3.4 | UUI_RS0103125 or UUI_RS01000000125395 or UUI_RS0119780 | -
Cut1: Copper export via ATPase | ATP [cytoplasm] + Cu2+ [cytoplasm] + H2O [cytoplasm] => ADP [cytoplasm] + Cu2+ [extracellular] + H+ [cytoplasm] + phosphate [cytoplasm] | several | 3.6.3, 3.6.3.4 | UUI_RS01000000125395 or UUI_RS0103125 or UUI_RS0119780 | -
D_GLUMANt: glucose/mannose:H+ permease | D-Glutamate [extracellular] + H+ [cytoplasm] + D-Mannose [cytoplasm] <=> D-Glutamate [cytoplasm] + H+ [extracellular] + D-Mannose [extracellular] | several | - | UUI_RS0105575 or UUI_RS0107775 | -
MANt2r: D-mannose transport in via proton symport reversible | H+ [extracellular] + D-Mannose [extracellular] <=> H+ [cytoplasm] + D-Mannose [cytoplasm] | several | - | UUI_RS0107775 or UUI_RS0105575 | -
MG2abc: magnesium transport via ABC system | ATP [cytoplasm] + H2O [cytoplasm] + magnesium [extracellular] => ADP [cytoplasm] + H+ [cytoplasm] + magnesium [cytoplasm] + phosphate [cytoplasm] | several | 3.6.3.2 | - | -
MGt5: magnesium transport in/out via permease (no H+) | magnesium [cytoplasm] <=> magnesium [extracellular] | several | - | UUI_RS0101375 | -

Genes: UUI_RS0104795, UUI_RS0119275, 1162285.3.1214_54.peg, UUI_RS0105440, UUI_RS0107230, UUI_RS0102795, UUI_RS0109020, 1162285.3.496.peg, 1162285.3.4680.peg, UUI_RS0108705, UUI_RS0110965, UUI_RS0114850, UUI_RS0104025, UUI_RS0115535, UUI_RS0104020, UUI_RS0104015, UUI_RS0106095, UUI_RS0106090, UUI_RS01000000125395, UUI_RS0103125, UUI_RS0119780, UUI_RS0120655, UUI_RS0107715, UUI_RS0119615, UUI_RS0101375, UUI_RS0105575, UUI_RS0107775, UUI_RS0111605, UUI_RS0108585, UUI_RS0100315, UUI_RS0100320, UUI_RS0100325, UUI_RS0113095, UUI_RS0100650, UUI_RS0112580, UUI_RS0112570, UUI_RS0112575, UUI_RS0112590, UUI_RS0122710, 1162285.3.4680_7.peg, 1162285.3.496_7.peg, 1162285.3.4749_16.peg, UUI_RS0121285, UUI_RS0121290, UUI_RS0121280, UUI_RS0113280, 1162285.3.1556_24.peg, 1162285.3.1557_25.peg, 1162285.3.1558_26.peg, 1162285.3.1559_23.peg, 1162285.3.1560_22.peg, UUI_RS0104200, UUI_RS0120540, UUI_RS0120545, UUI_RS0113835, UUI_RS0101355, UUI_RS0101360, UUI_RS0101345, UUI_RS0108640, UUI_RS0108650, 1162285.3.1718_24.peg, 1162285.3.1719_23.peg, 1162285.3.1720_25.peg, 1162285.3.501_23.peg, UUI_RS0108235, UUI_RS0115685, UUI_RS0104190, UUI_RS0124025, 1162285.3.4464.peg, UUI_RS0120560, UUI_RS0106955, UUI_RS0111390, 1162285.3.1924_8.peg, UUI_RS0116490, 1162285.3.3275_9.peg, 1162285.3.958_17.peg, UUI_RS0105315, UUI_RS0105305, UUI_RS0105310, UUI_RS0105300, UUI_RS0102960, UUI_RS0118990, UUI_RS0117170, UUI_RS0113550, UUI_RS0114515, UUI_RS0122370, UUI_RS0114530, UUI_RS0114520, UUI_RS0114525, UUI_RS0103810, 1162285.3.1503.peg, UUI_RS0113975, UUI_RS0113980, UUI_RS0113970, 1162285.3.4680_13.peg, 1162285.3.496_13.peg